SRR9220540.asm1 (Gibbons-Lab/2021_microbiome_course_data): Pentose phosphate pathway
Organism: an organism or community that the file does not name
15 reactions and 33 genes.
The model file names no subsystems; reactions are grouped by the subsystem or pathway that their identifiers have in BiGG, VMH, KEGG or MetaCyc, so a group may be only a fragment of its pathway.

reaction | equation | compartment | EC | gene rule | PMID
G6PDH2r: Glucose 6-phosphate dehydrogenase | D-Glucose 6-phosphate + NADP+ <-> 6-phospho-D-glucono-1,5-lactone + H+ + NADPH | cytosol | 1.1.1.363, 1.1.1.49 | k141_1545_25 | -
PGL: 6-phosphogluconolactonase | 6-phospho-D-glucono-1,5-lactone + H2O -> 6-Phospho-D-gluconate + H+ | cytosol | 3.1.1.31 | k141_1079_2 or k141_1333_117 or k141_1545_25 | -
EDD: 6-phosphogluconate dehydratase | 6-Phospho-D-gluconate -> 2-Dehydro-3-deoxy-D-gluconate 6-phosphate + H2O | cytosol | 4.2.1.12 | k141_1545_24 or k141_1593_47 or k141_491_7 | -
EDA: 2-dehydro-3-deoxy-phosphogluconate aldolase | 2-Dehydro-3-deoxy-D-gluconate 6-phosphate -> Glyceraldehyde 3-phosphate + Pyruvate | cytosol | 4.1.2.14, 4.1.2.55 | k141_1545_23 or k141_1565_16 | -
TALA: Transaldolase | Glyceraldehyde 3-phosphate + Sedoheptulose 7-phosphate <-> D-Erythrose 4-phosphate + D-Fructose 6-phosphate | cytosol | 2.2.1.2 | k141_1061_3 or k141_1132_19 or k141_1134_5 or k141_53_51 | -
FBA3: Sedoheptulose 1,7-bisphosphate D-glyceraldehyde-3-phosphate-lyase | Sedoheptulose 1,7-bisphosphate <-> Dihydroxyacetone phosphate + D-Erythrose 4-phosphate | cytosol | 4.1.2.13 | k141_1450_3 or k141_1570_3 or k141_2276_8 | -
TKT2: Transketolase | D-Erythrose 4-phosphate + D-Xylulose 5-phosphate <-> D-Fructose 6-phosphate + Glyceraldehyde 3-phosphate | cytosol | 2.2.1.1 | k141_1134_6 or k141_1517_1 or k141_151_43 or k141_898_1 | -
TKT1: Transketolase | Alpha-D-Ribose 5-phosphate + D-Xylulose 5-phosphate <-> Glyceraldehyde 3-phosphate + Sedoheptulose 7-phosphate | cytosol | 2.2.1.1 | k141_1134_6 or k141_1517_1 or k141_151_43 or k141_898_1 | -
PFK_3: Phosphofructokinase (s7p) | ATP + Sedoheptulose 7-phosphate -> ADP + H+ + Sedoheptulose 1,7-bisphosphate | cytosol | 2.7.1.11 | k141_1347_5 or k141_53_17 | -
SBP: Sedoheptulose-bisphosphatase | H2O + Sedoheptulose 1,7-bisphosphate -> Phosphate + Sedoheptulose 7-phosphate | cytosol | 3.1.3.11, 3.1.3.37 | k141_53_26 | -
GND: Phosphogluconate dehydrogenase | 6-Phospho-D-gluconate + NADP+ -> CO2 + NADPH + D-Ribulose 5-phosphate | cytosol | 1.1.1.351, 1.1.1.44 | k141_1445_62 or k141_702_29 | -
RPE: Ribulose 5-phosphate 3-epimerase | D-Ribulose 5-phosphate <-> D-Xylulose 5-phosphate | cytosol | 5.1.3.1 | k141_1584_172 or k141_1584_43 or k141_158_116 or k141_47_2 | -
RPI: Ribose-5-phosphate isomerase | Alpha-D-Ribose 5-phosphate <-> D-Ribulose 5-phosphate | cytosol | 5.3.1.6 | k141_1430_3 or k141_158_110 or k141_657_13 | -
G6PI: Glucose 6 phosphate isomerase | D-Glucose 6-phosphate <-> Beta D glucose 6 phosphate | cytosol | 5.1.3.15, 5.3.1.9 | k141_1624_3 or k141_537_2 | -
G6PBDH: Beta-D-Glucose-6-phosphate NADP+ 1-oxoreductase | Beta D glucose 6 phosphate + NADP+ -> 6-phospho-D-glucono-1,5-lactone + H+ + NADPH | cytosol | 1.1.1.363, 1.1.1.49 | k141_1545_25 | -

Genes: k141_1545_23, k141_1565_16, k141_1545_24, k141_1593_47, k141_491_7, k141_1450_3, k141_1570_3, k141_2276_8, k141_1545_25, k141_1624_3, k141_537_2, k141_1445_62, k141_702_29, k141_1347_5, k141_53_17, k141_1079_2, k141_1333_117, k141_1584_172, k141_1584_43, k141_158_116, k141_47_2, k141_1430_3, k141_158_110, k141_657_13, k141_53_26, k141_1061_3, k141_1132_19, k141_1134_5, k141_53_51, k141_1134_6, k141_1517_1, k141_151_43, k141_898_1